Fatty acid oxidation in Salmonella enterica subsp enterica serovar Enteritidis str CDC 2010K 1010
Subsystem of AGORA2 Salmonella enterica subsp enterica serovar Enteritidis str CDC 2010K 1010, a genome-scale metabolic model of Salmonella enterica subsp enterica serovar Enteritidis str CDC 2010K 1010, version 2.01. It holds 10 reactions and 7 genes.

1. acetyl-CoA C-acyltransferase (butanoyl-CoA) (r), EC 2.3.1.16
   Acetyl-CoA + Butanoyl-CoA <=> 3-Oxohexanoyl-CoA + CoA  (cytosol)
   Genes: (SEEE1010_RS27960 or SEEE1010_RS32360) or (SEEE1010_RS35625 or SEEE1010_RS32360 or SEEE1010_RS27960)
   MetaNetX MNXR343

2. acetyl-CoA C-acyltransferase (hexanoyl-CoA) (r), EC 2.3.1.16
   Acetyl-CoA + Hexanoyl-CoA (n-C6:0CoA) <=> 3-Oxooctanoyl-CoA + CoA  (cytosol)
   Genes: SEEE1010_RS27960 or SEEE1010_RS32360
   MetaNetX MNXR344

3. acetyl-CoA C-acyltransferase (octanoyl-CoA) (r), EC 2.3.1.16
   Acetyl-CoA + Octanoyl-CoA (n-C8:0CoA) <=> 3-Oxodecanoyl-CoA + CoA  (cytosol)
   Genes: SEEE1010_RS27960 or SEEE1010_RS32360
   MetaNetX MNXR345

4. acetyl-CoA C-acyltransferase (decanoyl-CoA) (r), EC 2.3.1.16
   Acetyl-CoA + Decanoyl-CoA (n-C10:0CoA) <=> 3-Oxododecanoyl-CoA + CoA  (cytosol)
   Genes: SEEE1010_RS27960 or SEEE1010_RS32360
   MetaNetX MNXR346

5. acetyl-CoA C-acyltransferase (dodecanoyl-CoA) (r), EC 2.3.1.16
   Acetyl-CoA + Dodecanoyl-CoA (n-C12:0CoA) <=> 3-Oxotetradecanoyl-CoA + CoA  (cytosol)
   Genes: SEEE1010_RS27960 or SEEE1010_RS32360
   MetaNetX MNXR347

6. acetyl-CoA C-acyltransferase (tetradecanoyl-CoA) (r), EC 2.3.1.16
   Acetyl-CoA + Tetradecanoyl-CoA (n-C14:0CoA) <=> 3-oxopalmitoyl-CoA(4-) + CoA  (cytosol)
   Genes: SEEE1010_RS27960 or SEEE1010_RS32360
   MetaNetX MNXR348

7. Acetyl Coenzyme A Acp Transacylase, EC 2.3.1.38
   acyl carrier protein + Acetyl-CoA <=> Acetyl-ACP + CoA  (cytosol)
   Genes: SEEE1010_RS30655 and SEEE1010_RS30675
   MetaNetX MNXR35617

8. Butyrobetainyl-CoA conversion to crotonobetainyl-CoA
   gamma-butyrobetainyl-CoA + NAD+ <=> crotonobetainyl-CoA + H+ + NADH  (cytosol)

9. crotonobetainyl-CoA: carnitine CoA transferase, EC 2.8.3.21
   L-Carnitine + crotonobetainyl-CoA <=> L-Carnitinyl-CoA + crotonobetaine  (cytosol)
   Genes: SEEE1010_RS32860
   MetaNetX MNXR94174

10. Malonyl Coenzyme A-Acp Transacylase, EC 2.3.1.85
   acyl carrier protein + Malonyl-CoA <=> CoA + Malonyl-[acyl-carrier protein]  (cytosol)
   Genes: SEEE1010_RS30660
   MetaNetX MNXR35619

Genes: SEEE1010_RS27960, SEEE1010_RS32360, SEEE1010_RS35625, SEEE1010_RS30655, SEEE1010_RS30675, SEEE1010_RS32860, SEEE1010_RS30660